Lipopolysaccharide biosynthesis in Vibrio mimicus MB-451
Subsystem of AGORA 1.03 Vibrio mimicus MB-451, a genome-scale metabolic model of Vibrio mimicus MB-451. It holds 30 reactions and 18 genes.

1. 3-deoxy-D-manno-octulosonic-acid 8-phosphate synthease, reversible
   D-Arabinose 5-phosphate + H2O + Phosphoenolpyruvate <-> 3-Deoxy-D-manno-octulosonate 8-phosphate + phosphate  (cytosol)
   Genes: g.2920.peg.3725

2. 3-deoxy-manno-octulosonate-8-phosphatase, EC 3.1.3.45
   H2O + 3-Deoxy-D-manno-octulosonate 8-phosphate -> 3-Deoxy-D-manno-2-octulosonate + phosphate  (cytosol)
   Genes: g.2920.peg.1937

3. 3-deoxy-manno-octulosonate cytidylyltransferase, EC 2.7.7.38
   CTP + 3-Deoxy-D-manno-2-octulosonate -> CMP-3-deoxy-D-manno-octulosonate + Diphosphate  (cytosol)
   Genes: g.2920.peg.3520 or (g.2920.peg.3280 or g.2920.peg.3000)

4. 3-deoxy-D-manno-octulosonic acid transferase
   CMP-3-deoxy-D-manno-octulosonate + KDO-lipid IV(A) <-> CMP + H+ + KDO(2)-lipid IV(A)  (cytosol)
   Genes: g.2920.peg.1541

5. Endotoxin Synthesis (lauroyl transferase), EC 2.3.1.241
   Dodecanoyl-ACP (n-C12:0ACP) + KDO(2)-lipid IV(A) -> acyl carrier protein + KDO(2)-lipid IV(A) with laurate  (cytosol)
   Genes: g.2920.peg.1690

6. Endotoxin Synthesis (myristoyl transferase), EC 2.3.1.243
   KDO(2)-lipid IV(A) with laurate + Myristoyl-ACP (n-C14:0ACP) -> acyl carrier protein + KDO(2)-lipid (A)  (cytosol)
   Genes: g.2920.peg.1267

7. heptosyltransferase I (LPS core synthesis), EC 2.4
   ADP-L-glycero-D-manno-heptose + KDO(2)-lipid (A) -> ADP + H+ + heptosyl-kdo2-lipidA  (cytosol)
   Genes: g.2920.peg.1670

8. heptosyltransferase II (LPS core synthesis), EC 2
   ADP-L-glycero-D-manno-heptose + heptosyl-kdo2-lipidA -> ADP + H+ + heptosyl-heptosyl-kdo2-lipidA  (cytosol)
   Genes: g.2920.peg.1716 or g.2920.peg.1453

9. LPS heptose kinase I (LPS core synthesis)
   ATP + heptosyl-heptosyl-kdo2-lipidA -> ADP + H+ + phospho-heptosyl-heptosyl-kdo2-lipidA  (cytosol)
   Genes: unknown gene

10. heptosyltransferase III (LPS core synthesis)
   ADP-L-glycero-D-manno-heptose + phospho-heptosyl-heptosyl-kdo2-lipidA -> ADP + H+ + heptosyl-phospho-heptosyl-heptosyl-kdo2-lipidA  (cytosol)
   Genes: unknown gene

11. LPS heptose kinase II (LPS core synthesis)
   ATP + heptosyl-phospho-heptosyl-heptosyl-kdo2-lipidA -> ADP + H+ + phospho-heptosyl-phospho-heptosyl-heptosyl-kdo2-lipidA  (cytosol)
   Genes: unknown gene

12. 3-deoxy-D-manno-octulosonic acid transferase III (LPS core biosynthesis)
   CMP-3-deoxy-D-manno-octulosonate + phospho-heptosyl-phospho-heptosyl-heptosyl-kdo2-lipidA -> CMP + H+ + kdo-phospho-heptosyl-phospho-heptosyl-heptosyl-kdo2-lipidA  (cytosol)
   Genes: unknown gene

13. rhamnosyltransferase I (LPS core biosynthesis)
   dTDP-L-rhamnose + kdo-phospho-heptosyl-phospho-heptosyl-heptosyl-kdo2-lipidA -> dTDP + H+ + inner core oligosaccharide lipid A (E coli)  (cytosol)
   Genes: unknown gene

14. glucosyltransferase I (LPS core synthesis)
   inner core oligosaccharide lipid A (E coli) + UDPglucose -> glucosyl-inner core oligosaccharide lipid A + H+ + UDP  (cytosol)
   Genes: unknown gene

15. galactosyltransferase I (LPS core synthesis)
   glucosyl-inner core oligosaccharide lipid A + UDPglucose -> galactosyl-glucosyl-inner core oligosaccharide lipid A + H+ + UDP  (cytosol)
   Genes: unknown gene

16. glucosyltransferase II (LPS core synthesis)
   galactosyl-glucosyl-inner core oligosaccharide lipid A + UDPglucose -> glucosyl-galactosyl-glucosyl-inner core oligosaccharide lipid A + H+ + UDP  (cytosol)
   Genes: unknown gene

17. glucosyltransferase III (LPS core synthesis)
   glucosyl-galactosyl-glucosyl-inner core oligosaccharide lipid A + UDPglucose -> glucosyl-glucosyl-galactosyl-glucosyl-inner core oligosaccharide lipid A + H+ + UDP  (cytosol)
   Genes: unknown gene

18. heptosyltransferase IV (LPS core synthesis), EC 2.4.1.56
   ADP-L-glycero-D-manno-heptose + glucosyl-glucosyl-galactosyl-glucosyl-inner core oligosaccharide lipid A -> ADP + core oligosaccharide lipid A + H+  (cytosol)
   Genes: unknown gene

19. 3-deoxy-D-manno-octulosonic acid transferase, EC 2.4.99.12
   CMP-3-deoxy-D-manno-octulosonate + 2,3,23-Tetrakis(beta-hydroxymyristoyl)-D-glucosaminyl-1,6-beta-D-glucosamine 1,4-bisphosphate -> CMP + H+ + KDO-lipid IV(A)  (cytosol)
   Genes: g.2920.peg.1541

20. sedoheptulose 7-phosphate isomerase (reversible)
   Sedoheptulose 7-phosphate <-> D-Glycero-D-manno-heptose 7-phosphate  (cytosol)
   Genes: unknown gene

21. D-glycero-D-manno-heptose 7-phosphate kinase
   ATP + D-Glycero-D-manno-heptose 7-phosphate -> ADP + D-Glycero-D-manno-heptose 1,7-bisphosphate + H+  (cytosol)
   Genes: unknown gene

22. D-glycero-D-manno-heptose 1,7-bisphosphate phosphatase
   D-Glycero-D-manno-heptose 1,7-bisphosphate + H2O -> D-Glycero-D-manno-heptose 1-phosphate + phosphate  (cytosol)
   Genes: g.2920.peg.145

23. D-glycero-D-manno-hepose 1-phosphate adenyltransferase, EC 2.7.7.70
   ATP + D-Glycero-D-manno-heptose 1-phosphate + H+ -> ADP-D-glycero-D-manno-heptose + Diphosphate  (cytosol)
   Genes: unknown gene

24. ADP-D-glycero-D-manno-heptose epimerase, EC 5.1.3.20
   ADP-D-glycero-D-manno-heptose -> ADP-L-glycero-D-manno-heptose  (cytosol)
   Genes: g.2920.peg.1757

25. dTDP-4-dehydrorhamnose reductase, reversible
   dTDP-4-dehydro-6-deoxy-L-mannose(2-) + H+ + NADPH <-> dTDP-L-rhamnose + NADP+  (cytosol)
   Genes: unknown gene

26. UDP-3-O-acetylglucosamine deacetylase, EC 3.5.1.108
   H2O + UDP-3-O-(3-hydroxytetradecanoyl)-N-acetylglucosamine -> acetate + UDP-3-O-(3-hydroxytetradecanoyl)-D-glucosamine  (cytosol)
   Genes: g.2920.peg.2388

27. UDP-3-O-(3-hydroxymyristoyl)glucosamine acyltransferase, EC 2.3.1.191
   (R)-3-Hydroxytetradecanoyl-[acyl-carrier protein] + UDP-3-O-(3-hydroxytetradecanoyl)-D-glucosamine -> acyl carrier protein + H+ + UDP-2,3-bis(3-hydroxytetradecanoyl)glucosamine  (cytosol)
   Genes: g.2920.peg.3596

28. Lipid A disaccaride synthase, EC 2.4.1.182
   2,3-Bis(3-hydroxytetradecanoyl)-beta-D-glucosaminyl 1-phosphate + UDP-2,3-bis(3-hydroxytetradecanoyl)glucosamine -> H+ + Lipid A Disaccharide + UDP  (cytosol)
   Genes: g.2920.peg.3705

29. Tetraacyldisaccharide 4kinase, EC 2.7.1.130
   ATP + Lipid A Disaccharide -> ADP + H+ + 2,3,23-Tetrakis(beta-hydroxymyristoyl)-D-glucosaminyl-1,6-beta-D-glucosamine 1,4-bisphosphate  (cytosol)
   Genes: g.2920.peg.3133

30. UDP-sugar hydrolase, EC 3.6.1.54
   H2O + UDP-2,3-bis(3-hydroxytetradecanoyl)glucosamine -> 2 H+ + 2,3-Bis(3-hydroxytetradecanoyl)-beta-D-glucosaminyl 1-phosphate + UMP  (cytosol)
   Genes: g.2920.peg.3831